A KEGG organism pathway
Organism: Arthrobacter sp. YC-RL1 (Prokaryotes > Bacteria > Actinomycetota > Arthrobacter)
Projected from a reference pathway through KEGG orthologs, so not all of it need apply to this organism.

[Reactions]
  L-Tyrosine <=> 3-(4-Hydroxyphenyl)pyruvate. L-Tyrosine + 2-Oxoglutarate <=> 3-(4-Hydroxyphenyl)pyruvate + L-Glutamate (R00734, EC 2.6.1.1, 2.6.1.9). Catalysed by aspartate aminotransferase: ATC04_06010; histidinol-phosphate aminotransferase: ATC04_03240, ATC04_08750, ATC04_12610.
  2-Hydroxy-5-carboxymethylmuconate semialdehyde <=> 5-Carboxymethyl-2-hydroxymuconate. 2-Hydroxy-5-carboxymethylmuconate semialdehyde + NAD+ + H2O <=> 5-Carboxymethyl-2-hydroxymuconate + NADH + H+ (R04418, EC 1.2.1.60). Catalysed by 5-carboxymethyl-2-hydroxymuconic-semialdehyde dehydrogenase: ATC04_11485.
  Tyramine => 4-Hydroxyphenylacetaldehyde. Tyramine + H2O + Oxygen <=> 4-Hydroxyphenylacetaldehyde + Ammonia + Hydrogen peroxide (R02382, EC 1.4.3.21). Catalysed by primary-amine oxidase: ATC04_04555.
  Maleylpyruvate <=> 3-Fumarylpyruvate (R03868, EC 5.2.1.4). Catalysed by maleylpyruvate isomerase: ATC04_12450.
  3-Fumarylpyruvate => Pyruvate + Fumarate. 3-Fumarylpyruvate + H2O <=> Fumarate + Pyruvate (R01085, EC 3.7.1.5). Catalysed by acylpyruvate hydrolase: ATC04_03600.
  2-Hydroxyhepta-2,4-dienedioate => 2,4-Dihydroxyhept-2-enedioate. 2-Hydroxyhepta-2,4-dienedioate + H2O <=> 2,4-Dihydroxyhept-2-enedioate (R06897, EC 4.2.1.-). Catalysed by 2-oxo-hept-3-ene-1,7-dioate hydratase: ATC04_14985.
  2,4-Dihydroxyhept-2-enedioate => Succinate semialdehyde. Succinate semialdehyde + Pyruvate <=> 2,4-Dihydroxyhept-2-enedioate (R01647, EC 4.1.2.52). Catalysed by 4-hydroxy-2-oxoheptanedioate aldolase: ATC04_14980.
  Succinate semialdehyde => Succinate. Succinate semialdehyde + NAD+ + H2O <=> Succinate + NADH + H+ (R00713, EC 1.2.1.16). Catalysed by succinate-semialdehyde dehydrogenase / glutarate-semialdehyde dehydrogenase: ATC04_02320, ATC04_02370, ATC04_04325, ATC04_14150.
  Succinate semialdehyde => Succinate. Succinate semialdehyde + NADP+ + H2O <=> Succinate + NADPH + H+ (R00714, EC 1.2.1.16, 1.2.1.79). Catalysed by succinate-semialdehyde dehydrogenase / glutarate-semialdehyde dehydrogenase: ATC04_02320, ATC04_02370, ATC04_04325, ATC04_14150.
  2-Oxohept-3-enedioate => 2,4-Dihydroxyhept-2-enedioate. 2-Oxohept-3-enedioate + H2O <=> 2,4-Dihydroxyhept-2-enedioate (R04132, EC 4.2.1.-). Catalysed by 2-oxo-hept-3-ene-1,7-dioate hydratase: ATC04_14985.
  Dopamine => 3,4-Dihydroxyphenylacetaldehyde. Dopamine + H2O + Oxygen <=> 3,4-Dihydroxyphenylacetaldehyde + Ammonia + Hydrogen peroxide (R04300, EC 1.4.3.21). Catalysed by primary-amine oxidase: ATC04_04555.
  3,4-Dihydroxyphenylethyleneglycol <=> 3,4-Dihydroxymandelaldehyde. 3,4-Dihydroxyphenylethyleneglycol + NAD+ <=> 3,4-Dihydroxymandelaldehyde + NADH + H+ (R04880, EC 1.1.1.1). Catalysed by alcohol dehydrogenase, propanol-preferring: ATC04_17340.

This pathway is Tyrosine metabolism - Arthrobacter sp. YC-RL1.
KEGG pathway ary00350
Class: Metabolism > Amino acid metabolism
